Sulfur cycle - Salisediminibacterium beveridgei
KEGG pathway bbev01320
Organism: Salisediminibacterium beveridgei (Prokaryotes > Bacteria > Bacilli > Salisediminibacterium)
Derived from the reference map by orthology, which does not show that the pathway is active here.
Class: Pathway map

Sulfur is one of the six most common chemical elements CHNOPS that constitute living organisms. This map shows a biogeochemical cycle of sulfur compounds and how different microorganisms are responsible for chemical transformations under different environments including atmospheric, hydrospheric and lithospheric environments. Details of chemical reactions and responsible enzymes are shown in map00920 for Sulfur metabolism. Here chemical transformations are represented by KEGG modules, including sulfur reduction from elemental sulfur to hydrogen sulfide by sulfur-reducing bacteria and archaea, sulfide oxidation from hydrogen sulfide to elemental sulfur by sulfur-oxidizing phototrophs, sulfur oxidataion from thiosulfate to sulfate by sulfur-oxidizing chemotrophs, dissimilatory sulfate reduction by sulfate-reducing bacteria and archaea, and assimilatory sulfate reduction by both prokaryotes and eukaryotes excluding animals.

Genes
BBEV_0491: D-tyrosyl-tRNA(Tyr) deacylase [K16937; EC 1.8.5.2]
BBEV_2341: DoxX Family Protein [K16937; EC 1.8.5.2]
BBEV_2471: D-tyrosyl-tRNA(Tyr) deacylase [K16937; EC 1.8.5.2]
BBEV_2485: D-tyrosyl-tRNA(Tyr) deacylase [K16937; EC 1.8.5.2]
